One subsystem of Path2Models BMID000000142272, a genome-scale metabolic model of Francisella tularensis subsp. holarctica FSC200: 12 reactions and 13 genes.
The model assigns no subsystems; reactions are grouped by the KEGG pathway of their KEGG reaction, so a group may be only a fragment of its pathway. Arrows are two-way because the pipeline did not curate directions.

1. R05146, EC 2.3.1.-
   (KDO)2-(lauroyl)-lipid IVA + holo-[acyl-carrier protein] <-> a dodecanoyl-[acp] + (KDO)2-lipid IVA  (intracellular)
   Genes: FTS_0175 or FTS_0176
   KEGG R05146

2. CMP-3-deoxy-D-manno-oct-2-ulosonate:(KDO)-lipid IVA 3-deoxy-D-manno-oct-2-ulosonate transferase, EC 2.4.99.13
   H(+) + CMP + (KDO)2-lipid IVA <-> (KDO)-lipid IVA + CMP-3-deoxy-D-manno-octulosonate  (intracellular)
   Genes: FTS_0549
   KEGG R05074, R06285

3. CTP:3-deoxy-D-manno-octulosonate cytidylyltransferase, EC 2.7.7.38
   H(+) + diphosphate(3-) + CMP-3-deoxy-D-manno-octulosonate <-> CTP(3-) + 3-deoxy-D-manno-octulosonate  (intracellular)
   Genes: FTS_1367
   KEGG R03351

4. 3-Deoxy-D-manno-octulosonate-8-phosphate 8-phosphohydrolase, EC 3.1.3.45
   phosphate + 3-deoxy-D-manno-octulosonate <-> 8-phosphonato-3-deoxy-D-manno-oct-2-ulosonate(3-) + H2O  (intracellular)
   Genes: FTS_1036
   KEGG R03350

5. phosphoenolpyruvate:D-arabinose-5-phosphate C-(1-carboxyvinyl)transferase (phosphate-hydrolysing, 2-carboxy-2-oxoethyl-forming), EC 2.5.1.55, 4.1.2.16
   D-arabinose 5-phosphate + H2O + phosphoenolpyruvate <-> 8-phosphonato-3-deoxy-D-manno-oct-2-ulosonate(3-) + phosphate  (intracellular)
   Genes: FTS_1499
   KEGG R03254

6. CMP-3-deoxy-D-manno-oct-2-ulosonate:lipid IVA 3-deoxy-D-manno-oct-2-ulosonate transferase, EC 2.4.99.12
   H(+) + (KDO)-lipid IVA + CMP <-> lipid IVA(4-) + CMP-3-deoxy-D-manno-octulosonate  (intracellular)
   Genes: FTS_0549
   KEGG R04658

7. ATP:2,3,2',3'-tetrakis(3-hydroxytetradecanoyl)-D-glucosaminyl-beta-D-1,6-glucosaminyl-alpha-phosphate 4-O'-phosphotransferase, EC 2.7.1.130
   H(+) + lipid IVA(4-) + ADP <-> lipid A disaccharide + ATP  (intracellular)
   Genes: FTS_1626
   KEGG R04657

8. UDP-2,3-bis(3-hydroxytetradecanoyl)glucosamine:2,3-bis-(3-hydroxytetradecanoyl)-alpha-D-glucosaminyl-1-phosphate 2,3-bis(3-hydroxytetradecanoyl)-glucosaminyltransferase, EC 2.4.1.182
   H(+) + lipid A disaccharide + UDP <-> UDP-2,3-bis(3-hydroxytetradecanoyl)-D-glucosamine(2-) + lipid X(2-)  (intracellular)
   Genes: FTS_0542
   KEGG R04606

9. UDP-2,3-bis[(3R)-3-hydroxymyristoyl]-alpha-D-glucosamine 2,3-bis[(3R)-3-hydroxymyristoyl]-beta-D-glucosaminyl 1-phosphate phosphohydrolase, EC 3.6.1.54
   2 H(+) + lipid X(2-) + UMP(2-) <-> UDP-2,3-bis(3-hydroxytetradecanoyl)-D-glucosamine(2-) + H2O  (intracellular)
   Genes: FTS_0507
   KEGG R04549

10. (3R)-3-hydroxymyristoyl-[acyl-carrier protein]:UDP-3-O-[(3R)-3-hydroxymyristoyl]-alpha-D-glucosamine N-acetyltransferase, EC 2.3.1.191
   UDP-2,3-bis(3-hydroxytetradecanoyl)-D-glucosamine(2-) + holo-[acyl-carrier protein] <-> (3R)-3-Hydroxytetradecanoyl-[acyl-carrier protein] + UDP-3-O-[(3R)-3-hydroxytetradecanoyl]-D-glucosamine(1-)  (intracellular)
   Genes: FTS_0192 or FTS_0539
   KEGG R04550

11. (R)-3-Hydroxytetradecanoly-[acyl-carrier-protein]:UDP-N-acetyl-glucosamine 3-O-(3-hydroxytetradecanoyl)transferase, EC 2.3.1.129
   UDP-3-O-[(3R)-3-hydroxytetradecanoyl]-N-acetyl-alpha-D-glucosamine + holo-[acyl-carrier protein] <-> (3R)-3-Hydroxytetradecanoyl-[acyl-carrier protein] + UDP-N-acetyl-alpha-D-glucosamine(2-)  (intracellular)
   Genes: FTS_0541
   KEGG R04567

12. UDP-3-O-[(3R)-3-hydroxymyristoyl]-N-acetylglucosamine amidohydrolase, EC 3.5.1.108
   H2O + UDP-3-O-[(3R)-3-hydroxytetradecanoyl]-N-acetyl-alpha-D-glucosamine <-> UDP-3-O-[(3R)-3-hydroxytetradecanoyl]-D-glucosamine(1-) + acetate  (intracellular)
   Genes: FTS_1856
   KEGG R04587

Genes: FTS_1367, FTS_1036, FTS_1626, FTS_0542, FTS_0175, FTS_0176, FTS_0549, FTS_0507, FTS_1499, FTS_0192, FTS_0539, FTS_1856, FTS_0541

Subsystem: Lipopolysaccharide biosynthesis